Oxidative phosphorylation - Leisingera sp. M523
KEGG pathway leim00190
Organism: Leisingera sp. M523 (Prokaryotes > Bacteria > Alphaproteobacteria > Leisingera)
Genes are placed on KEGG's reference pathway by orthology. The organism may not use every step.
Class: Metabolism > Energy metabolism

[Reactions]
Succinate + Quinone => Fumarate + Hydroquinone. Quinone + Succinate <=> Hydroquinone + Fumarate (R02164, EC 1.3.5.1). Catalysed by succinate dehydrogenase flavoprotein subunit: sdhA (K3557_14205); succinate dehydrogenase iron-sulfur subunit: K3557_14195; succinate dehydrogenase cytochrome b subunit: sdhC (K3557_14215); succinate dehydrogenase membrane anchor subunit: sdhD (K3557_14210).
Ubiquinone + NADH + H+ => Ubiquinol + NAD+. Ubiquinone + NADH + H+ + 4 H+ <=> Ubiquinol + NAD+ + 4 H+ (R11945, EC 7.1.1.2). Catalysed by NADH-quinone oxidoreductase subunit A: K3557_11430; NADH-quinone oxidoreductase subunit B: K3557_11425; NADH-quinone oxidoreductase subunit C: K3557_11420; NADH-quinone oxidoreductase subunit D: K3557_11415; NADH-quinone oxidoreductase subunit E: K3557_11410; NADH-quinone oxidoreductase subunit F: nuoF (K3557_11400); NADH-quinone oxidoreductase subunit G: nuoG (K3557_11380); NADH-quinone oxidoreductase subunit H: nuoH (K3557_11370); NADH-quinone oxidoreductase subunit I: nuoI (K3557_11360); NADH-quinone oxidoreductase subunit J: K3557_11350; NADH-quinone oxidoreductase subunit K: nuoK (K3557_11345); NADH-quinone oxidoreductase subunit L: nuoL (K3557_11340); NADH-quinone oxidoreductase subunit M: K3557_11335; NADH-quinone oxidoreductase subunit N: nuoN (K3557_11330).

[Other genes on the map]
petA (K3557_19300): (GenBank) ubiquinol-cytochrome c reductase iron-sulfur subunit [K00411; EC 7.1.1.8]
petB (K3557_19305): (GenBank) cytochrome b [K00412]
K3557_19310: cytochrome c1 [K00413]
cyoE (K3557_03350): (GenBank) heme o synthase [K02257; EC 2.5.1.141]
K3557_03810: cytochrome C oxidase subunit IV family protein [K02277; EC 7.1.1.9]
K3557_03365: cytochrome c oxidase subunit 3 [K02276; EC 7.1.1.9]
K3557_03800: cytochrome c oxidase subunit 3 [K02276; EC 7.1.1.9]
K3557_03805: heme-copper oxidase subunit III family protein [K02276; EC 7.1.1.9]
K3557_03600: cytochrome c oxidase subunit 1 [K02274; EC 7.1.1.9]
K3557_03795: cbb3-type cytochrome c oxidase subunit I [K02274; EC 7.1.1.9]
K3557_13360: cbb3-type cytochrome c oxidase subunit I [K02274; EC 7.1.1.9]
coxB (K3557_03345): (GenBank) cytochrome c oxidase subunit II [K02275; EC 7.1.1.9]
K3557_03790: cytochrome c oxidase subunit II [K02275; EC 7.1.1.9]
K3557_13365: cytochrome C oxidase subunit I [K02275; EC 7.1.1.9]
K3557_03360: cytochrome c oxidase assembly protein [K02258]
K3557_08940: COX15/CtaA family protein [K02259; EC 1.17.99.9]
ccoN (K3557_13390): (GenBank) cytochrome-c oxidase, cbb3-type subunit I [K00404; EC 7.1.1.9]
ccoN (K3557_15015): (GenBank) cytochrome-c oxidase, cbb3-type subunit I [K00404; EC 7.1.1.9]
ccoO (K3557_13385): (GenBank) cytochrome-c oxidase, cbb3-type subunit II [K00405]
ccoO (K3557_15010): (GenBank) cytochrome-c oxidase, cbb3-type subunit II [K00405]
K3557_13380: cbb3-type cytochrome c oxidase subunit 3 [K00407]
K3557_15005: cbb3-type cytochrome c oxidase subunit 3 [K00407]
ccoP (K3557_13375): (GenBank) cytochrome-c oxidase, cbb3-type subunit III [K00406]
ccoP (K3557_15000): (GenBank) cytochrome-c oxidase, cbb3-type subunit III [K00406]
K3557_13335: cytochrome c family protein [K08738]
K3557_15070: c-type cytochrome [K08738]
K3557_19930: cytochrome C [K08738]
atpA (K3557_03915): (GenBank) F0F1 ATP synthase subunit alpha [K02111; EC 7.1.2.2, 7.2.2.1]
atpD (K3557_03925): (GenBank) F0F1 ATP synthase subunit beta [K02112; EC 7.1.2.2, 7.2.2.1]
K3557_03920: F0F1 ATP synthase subunit gamma [K02115]
K3557_03910: F0F1 ATP synthase subunit delta [K02113]
K3557_03930: F0F1 ATP synthase subunit epsilon [K02114]
K3557_17200: F0F1 ATP synthase subunit A [K02108]
K3557_17185: F0F1 ATP synthase subunit B [K02109]
K3557_17190: F0F1 ATP synthase subunit B' [K02109]
K3557_17195: F0F1 ATP synthase subunit C [K02110]
K3557_04080: manganese-dependent inorganic pyrophosphatase [K15986; EC 3.6.1.1]
ppk2 (K3557_09240): (GenBank) polyphosphate kinase 2 [K22468; EC 2.7.4.34]
ppk2 (K3557_15220): (GenBank) polyphosphate kinase 2 [K22468; EC 2.7.4.34]

[Modules complete in this genome]
Cytochrome c oxidase, cbb3-type (M00156)
NADH:quinone oxidoreductase, prokaryotes (M00144)
Succinate dehydrogenase, prokaryotes (M00149)
Cytochrome bc1 complex respiratory unit (M00151)
Cytochrome c oxidase, prokaryotes (M00155)
F-type ATPase, prokaryotes and chloroplasts (M00157)
